4 hydroxyphenylacetate catabolism in an organism or community that the file does not name
Subsystem of SRR9219946.asm1 (Gibbons-Lab/2021_microbiome_course_data), a genome-scale metabolic model of an organism or community that the file does not name. It holds 11 reactions and 9 genes.
The model file names no subsystems; reactions are grouped by the subsystem or pathway that their identifiers have in BiGG, VMH, KEGG or MetaCyc, so a group may be only a fragment of its pathway.

reaction | equation | compartment | EC | gene rule | PMID
4HOXPACMOF: 4 hydroxyphenylacetate 3 monooxygenase FADH2 | 4-Hydroxyphenylacetate + FADH2 + O2 → 3-4-Dihydroxyphenylacetate + FAD + H2O | cytosol | 1.14.14.9 | k141_148_106 | -
DHPDO: 3 4 dihydroxyphenylacetate 2 3 dioxygenase | 3-4-Dihydroxyphenylacetate + O2 → 2-Hydroxy-5-carboxymethylmuconate-Semialdehyde + H+ | cytosol | 1.13.11.15 | k141_148_112 | -
CMCMSAD: 4 carboxy 2 hydroxymuconate 6 semialdehyde dehydrogenase | 2-Hydroxy-5-carboxymethylmuconate-Semialdehyde + H2O + NAD+ → 5-Carboxymethyl-2-hydroxymuconate + 2 H+ + NADH | cytosol | 1.1.1.312, 1.2.1.60 | k141_148_113 | -
CMHMI: 5 carboxymethyl 2 hydroxymuconate delta isomerase | 5-Carboxymethyl-2-hydroxymuconate → 5-Carboxy-2-oxohept-3-enedioate | cytosol | 5.3.3.10 | k141_148_111 | -
OPTCCL: 5 carboxy 2 oxohept 3 enedioate decarboxylation | 5-Carboxy-2-oxohept-3-enedioate + H+ → 2-Hydroxyhepta-2-4-dienedioate + CO2 | cytosol | - | k141_148_114 | -
2HH24DDH: 2hh24dd hydratase | 2-Hydroxyhepta-2-4-dienedioate + H2O → 4-Hydroxy-2-ketopimelate | cytosol | - | k141_148_110 | -
4H2KPILY: 4h2kpi Lyase | 4-Hydroxy-2-ketopimelate → Pyruvate + Succinic semialdehyde | cytosol | 4.1.2.52 | k141_148_109 | -
4HOXPACMOF_1: 4 hydroxyphenylacetate 3 monooxygenase FADH2 | 4 Hydroxyphenylacetic acid C8H8O3 + FADH2 + O2 → 3-4-Dihydroxyphenylacetate + FAD + H2O | cytosol | 1.14.14.9 | k141_148_106 | -
34DHPACDO: 3 4 dihydroxyphenylacetate 2 3 dioxygenase | 3-4-Dihydroxyphenylacetate + O2 → 2-Hydroxy-5-carboxymethylmuconate-Semialdehyde + H+ | cytosol | 1.13.11.15 | k141_148_112 | -
4HOXPACMON: 4 hydroxyphenylacetate 3 monooxygenase nadh | 4 Hydroxyphenylacetic acid C8H8O3 + H+ + NADH + O2 → 3-4-Dihydroxyphenylacetate + H2O + NAD+ | cytosol | 1.14.14.9 | k141_148_105 or k141_148_106 | -
HPA3MO: 4 hydroxyphenylacetate 3 monooxygenase nadh | 4-Hydroxyphenylacetate + H+ + NADH + O2 → 3-4-Dihydroxyphenylacetate + H2O + NAD+ | cytosol | 1.14.14.9 | k141_148_105 or k141_148_106 or k141_164_69 or (k141_148_105 and k141_148_106) | -